One subsystem of Shewanella_sp__S7_bc7__testmultiplegenomes_RAST_fbamodel_SEED_model (TheMEMOLab/SalmonMicrobialGenomeAtlas_SMGA), a genome-scale metabolic model of Shewanella sp. S7: 10 reactions and 11 genes.
The model file names no subsystems; reactions are grouped by the subsystem or pathway that their identifiers have in BiGG, VMH, KEGG or MetaCyc, so a group may be only a fragment of its pathway.

- Phosphate + Oxaloacetate + H+ <-> H2O + CO2 + Phosphoenolpyruvate in the cytosol_0. phosphate oxaloacetate carboxy lyase adding phosphatephosphoenolpyruvate forming (EC 4.1.1.31), encoded by Shewanella_sp._S7_bc7__testmultiplegenomes.RAST.CDS.2271.
- H2O + (R)-S-Lactoylglutathione -> GSH + H+ + D-Lactate in the cytosol_0. S Lactoylglutathione hydrolase (EC 3.1.2.6), encoded by Shewanella_sp._S7_bc7__testmultiplegenomes.RAST.CDS.86.
- (R)-S-Lactoylglutathione <-> GSH + 2-Oxopropanal in the cytosol_0. S Lactoylglutathione methylglyoxal lyase isomerizing (EC 4.4.1.5), encoded by Shewanella_sp._S7_bc7__testmultiplegenomes.RAST.CDS.164.
- NAD + D-Lactate <-> NADH + Pyruvate + H+ in the cytosol_0. Lactate NAD plus oxidoreductase (EC 1.1.1.28), encoded by Shewanella_sp._S7_bc7__testmultiplegenomes.RAST.CDS.3558.
- H2O + ATP + Pyruvate -> Phosphate + AMP + Phosphoenolpyruvate + 3 H+ in the cytosol_0. ATP:pyruvate,water phosphotransferase (EC 2.7.9.2), encoded by Shewanella_sp._S7_bc7__testmultiplegenomes.RAST.CDS.582.
- CoA + Pyruvate -> Acetyl-CoA + Formate in the cytosol_0. Acetyl-CoA:formate C-acetyltransferase (EC 2.3.1.54), encoded by Shewanella_sp._S7_bc7__testmultiplegenomes.RAST.CDS.825.
- H2O + Acetyl-CoA + Glyoxalate -> CoA + H+ + L-Malate in the cytosol_0. acetyl CoA glyoxylate C acetyltransferase thioester hydrolysing carboxymethyl forming (EC 2.3.3.9, 4.1.3.2), encoded by Shewanella_sp._S7_bc7__testmultiplegenomes.RAST.CDS.3948.
- NAD + L-Malate -> NADH + CO2 + Pyruvate in the cytosol_0. S malate NAD plus oxidoreductase decarboxylating (EC 1.1.1.38, 1.1.1.39), encoded by Shewanella_sp._S7_bc7__testmultiplegenomes.RAST.CDS.1741.
- NADP + L-Malate -> NADPH + CO2 + Pyruvate in the cytosol_0. (S)-Malate:NADP+ oxidoreductase(oxaloacetate-decarboxylating) (EC 1.1.1.40), encoded by Shewanella_sp._S7_bc7__testmultiplegenomes.RAST.CDS.3106.
- H2O + Acetylphosphate -> Phosphate + Acetate + H+ in the cytosol_0. Acetyl phosphate phosphohydrolase (EC 3.6.1.7), encoded by Shewanella_sp._S7_bc7__testmultiplegenomes.RAST.CDS.4529 or Shewanella_sp._S7_bc7__testmultiplegenomes.RAST.CDS.480.

Genes: Shewanella_sp._S7_bc7__testmultiplegenomes.RAST.CDS.582, Shewanella_sp._S7_bc7__testmultiplegenomes.RAST.CDS.2271, Shewanella_sp._S7_bc7__testmultiplegenomes.RAST.CDS.3558, Shewanella_sp._S7_bc7__testmultiplegenomes.RAST.CDS.1741, Shewanella_sp._S7_bc7__testmultiplegenomes.RAST.CDS.3106, Shewanella_sp._S7_bc7__testmultiplegenomes.RAST.CDS.86, Shewanella_sp._S7_bc7__testmultiplegenomes.RAST.CDS.825, Shewanella_sp._S7_bc7__testmultiplegenomes.RAST.CDS.3948, Shewanella_sp._S7_bc7__testmultiplegenomes.RAST.CDS.164, Shewanella_sp._S7_bc7__testmultiplegenomes.RAST.CDS.4529, Shewanella_sp._S7_bc7__testmultiplegenomes.RAST.CDS.480

Subsystem: Pyruvate metabolism